Gut microbiome atlas model msp_0030: Taurine and hypotaurine metabolism
Organism: Klebsiella pneumoniae (metagenomic species pangenome msp_0030)
3 reactions.
The model file names no subsystems; reactions are grouped by the subsystem or pathway that their identifiers have in BiGG, VMH, KEGG or MetaCyc, so a group may be only a fragment of its pathway.

1. Acetyl-CoA:orthophosphate acetyltransferase, EC 2.3.1.8
   Phosphate + Acetyl-CoA + H+ <-> CoA + Acetylphosphate  (cytosol)

2. ATP:acetate phosphotransferase, EC 2.7.2.1, 2.7.2.15
   ADP + Acetylphosphate -> ATP + Acetate + H+  (cytosol)

3. Taurine:2-oxoglutarate aminotransferase, EC 2.6.1.55
   2-Oxoglutarate + Taurine <-> L-Glutamate + Sulfoacetaldehyde  (cytosol)